Thiamine metabolism in Neisseria elongata
Subsystem of 495.30 (emmamglass/ProbioticsAndWomensHealth), a genome-scale metabolic model of Neisseria elongata. It holds 8 reactions and 10 genes.
The model file names no subsystems; reactions are grouped by the subsystem or pathway that their identifiers have in BiGG, VMH, KEGG or MetaCyc, so a group may be only a fragment of its pathway.
The model names genes by KEGG entries, such as nsi:A6J88_01930. These are probably homologs, not this organism's own genes.

- Glycine => Iminoglycine + 2 H+ in the cytosol. glycine oxidase (EC 1.4.3.19), encoded by nsi:A6J88_01930 or nmj:NM96_10205.
- Toxopyrimidine + ATP <=> ADP + H+ + 4-Amino-5-phosphomethyl-2-methylpyrimidine in the cytosol. Hydroxymethylpyrimidine Kinase (Phosphorylating) (EC 2.7.1.49), encoded by nel:NELON_03730.
- 4-Amino-5-phosphomethyl-2-methylpyrimidine + ATP <=> 4-Amino-2-methyl-5-diphosphomethylpyrimidine + ADP in the cytosol. Hydroxymethylpyrimidine Phosphokinase (EC 2.7.4.7), encoded by nel:NELON_03730.
- 4-Methyl-5--2-phosphoethyl-thiazole + H+ + 4-Amino-2-methyl-5-diphosphomethylpyrimidine <=> PPi + Thiamine phosphate in the cytosol. Tmp-Ppase (EC 2.5.1.3), encoded by nmq:NMBM04240196_2011.
- Thiamine phosphate + H2O => Thiamin + Phosphate + H+ in the cytosol. Rxnqt-4191.D (EC 3.1.3.-, 3.1.3.100, 3.1.3.2), encoded by nel:NELON_02015 or psuu:Psuf_007680 or stha:NCTC11429_00211.
- H2O + TPP <=> Phosphate + H+ + Thiamine phosphate in the cytosol. Thiamin Diphosphate Phosphohydrolase (EC 3.6.1.15), encoded by nel:NELON_02015 or psuu:Psuf_007680 or stha:NCTC11429_00211.
- ATP + Thiamine phosphate => ADP + TPP in the cytosol. ATP:thiamin-phosphate phosphotransferase (EC 2.7.4.16), encoded by dvn:HQ394_00345 or nel:NELON_10945.
- Pyruvate + H+ + Glyceraldehyde3-phosphate => CO2 + 1-deoxy-D-xylulose5-phosphate in the cytosol. 1-Deoxy-D-Xylulose-5-Phosphate Synthase (EC 2.2.1.7), encoded by nel:NELON_00140.